One subsystem of Lactobacillus crispatus strain VMC8 (Tjmoutinho/Lactobacillus), a genome-scale metabolic model of Lactobacillus crispatus: 6 reactions and 5 genes.
The model file names no subsystems; reactions are grouped by the subsystem or pathway that their identifiers have in BiGG, VMH, KEGG or MetaCyc, so a group may be only a fragment of its pathway.

1. ATP:thiamine diphosphotransferase, EC 2.7.6.2
   ATP + Thiamin <-> AMP + TPP + H+  (cytosol)
   Genes: 47770__SBML_DOT!SBML_DOT__peg_._2020

2. ATP:thiamin-phosphate phosphotransferase, EC 2.7.4.16
   ATP + H+ + Thiamine phosphate <-> ADP + TPP  (cytosol)
   Genes: 47770__SBML_DOT!SBML_DOT__peg_._2460

3. Thiamin hydrolase, EC 3.5.99.2
   H2O + Thiamin -> H+ + Toxopyrimidine + 4-Methyl-5--2-hydroxyethyl-thiazole  (cytosol)
   Genes: 47770__SBML_DOT!SBML_DOT__peg_._1628

4. ATP:4-amino-5-hydroxymethyl-2-methylpyrimidine 5-phosphotransferase, EC 2.7.1.49
   ATP + Toxopyrimidine <-> ADP + H+ + 4-Amino-5-phosphomethyl-2-methylpyrimidine  (cytosol)
   Genes: 47770__SBML_DOT!SBML_DOT__peg_._816

5. ATP:4-amino-2-methyl-5-phosphomethylpyrimidine phosphotransferase, EC 2.7.4.7
   ATP + H+ + 4-Amino-5-phosphomethyl-2-methylpyrimidine <-> ADP + 4-Amino-2-methyl-5-diphosphomethylpyrimidine  (cytosol)
   Genes: 47770__SBML_DOT!SBML_DOT__peg_._816

6. 1-Deoxy-D-xylulose-5-phosphate pyruvate-lyase (carboxylating), EC 2.2.1.7
   Pyruvate + H+ + Glyceraldehyde3-phosphate -> CO2 + 1-deoxy-D-xylulose5-phosphate  (cytosol)
   Genes: 47770__SBML_DOT!SBML_DOT__peg_._1781

Subsystem: Thiamine metabolism